One subsystem of SRR9274583.asm1 (Gibbons-Lab/2021_microbiome_course_data), a genome-scale metabolic model of an organism or community that the file does not name: 40 reactions and 24 genes.
The model file names no subsystems; reactions are grouped by the subsystem or pathway that their identifiers have in BiGG, VMH, KEGG or MetaCyc, so a group may be only a fragment of its pathway.

1. 2-Acetolactate methylmutase
   (S)-2-Acetolactate → 2-Oxo-3-hydroxyisovalerate  (cytosol)
   Genes: k141_63_63

2. (R)-2,3-Dihydroxy-3-methylbutanoate:NADP+ oxidoreductase
   (R)-2,3-Dihydroxy-3-methylbutanoate + NADP+ ⇌ 2-Oxo-3-hydroxyisovalerate + H+ + NADPH  (cytosol)
   Genes: k141_63_63

3. 2 methylbutanal dehydrogenase acid forming
   2 methylbutyraldehyde + H2O + NAD+ ⇌ 2 methyl butanoic acid + 2 H+ + NADH  (cytosol)

4. O3-Acetyl-L-serine acetate-lyase (adding hydrogen sulfide)
   O-Acetyl-L-serine + Reduced thioredoxin + Thiosulfate → Acetate + L-Cysteine + Sulfite + Oxidized thioredoxin + H+  (cytosol)
   Genes: k141_19_100

5. Aspartate transaminase
   2-Oxoglutarate + L-Cysteine → L-Glutamate + Mercaptopyruvate  (cytosol)
   Genes: k141_48_69

6. Aminopeptidase
   Ala L glu L + H2O ⇌ L-Alanine + L-Glutamate  (cytosol)
   Genes: k141_74_186

7. L-alanine dehydrogenase, EC 1.4.1.1
   L-Alanine + H2O + NAD+ → H+ + NADH + Ammonium + Pyruvate  (cytosol)
   Genes: k141_10_38
   Rhea 18405, 18406; KEGG R00396; MetaNetX MNXR95687

8. Aminopeptidase
   Ala L asp L + H2O ⇌ L-Alanine + L-Aspartate  (cytosol)
   Genes: k141_74_186

9. Aminopeptidase
   H2O + H+ + Met L ala L C8H16N2O3S ⇌ L-Alanine + L-Methionine  (cytosol)
   Genes: k141_74_186

10. Aminopeptidase
   Gly asp L + H2O ⇌ L-Aspartate + Glycine  (cytosol)
   Genes: k141_74_186

11. Argininosuccinate synthase, reversible
   L-Aspartate + ATP + L-Citrulline → AMP + N(omega)-(L-Arginino)succinate + Diphosphate + H+  (cytosol)
   Genes: k141_25_3

12. Aminopeptidase
   Gly asn L + H2O ⇌ L-Asparagine + Glycine  (cytosol)
   Genes: k141_74_186

13. Aminopeptidase
   Gly glu L + H2O ⇌ L-Glutamate + Glycine  (cytosol)
   Genes: k141_74_186

14. Ornithine transacetylase, EC 2.3.1.35
   N2-Acetyl-L-ornithine + L-Glutamate ⇌ N-Acetyl-L-glutamate + Ornithine  (cytosol)
   Genes: k141_25_8
   Rhea 15349, 15350; KEGG R02282; MetaNetX MNXR102221

15. Ornithine carbamoyltransferase
   Carbamoyl phosphate + Ornithine ⇌ L-Citrulline + H+ + Phosphate  (cytosol)
   Genes: k141_25_5

16. Aminopeptidase
   Gly pro L C7H12N2O3 + H2O → Glycine + H+ + L-Proline  (cytosol)
   Genes: k141_74_186

17. Aminopeptidase
   H2O + Proline-histidine-glutamine tripeptide → L-Glutamate + L-Histidine + L-Proline  (cytosol)
   Genes: k141_74_186

18. Aminopeptidase
   H2O + Serine-glutamine-glycine tripeptide → L-Glutamate + Glycine + L-Serine  (cytosol)
   Genes: k141_74_186

19. Carbamoyl-phosphate synthase (glutamine-hydrolysing)
   2 ATP + L-Glutamine + H2O + Bicarbonate → 2 ADP + Carbamoyl phosphate + L-Glutamate + 2 H+ + Phosphate  (cytosol)
   Genes: k141_19_42 and k141_19_43

20. Chorismate synthase
   5-O-(1-Carboxyvinyl)-3-phosphoshikimate → Chorismate + Phosphate  (cytosol)
   Genes: k141_10_60

21. Cystathionine gamma-lyase
   O-Acetyl-L-serine + L-Homocysteine → Acetate + L-Cystathionine + H+  (cytosol)
   Genes: k141_19_99

22. 3-dehydroquinate synthase
   2-Dehydro-3-deoxy-D-arabino-heptonate 7-phosphate → 3-Dehydroquinate + Phosphate  (cytosol)
   Genes: k141_10_59

23. Homoserine kinase
   ATP + L-Homoserine → ADP + O-Phospho-L-homoserine + H+  (cytosol)
   Genes: k141_48_55

24. 3-isopropylmalate dehydrogenase
   3-Carboxy-2-hydroxy-4-methylpentanoate + NAD+ → (2S)-2-isopropyl-3-oxosuccinate + H+ + NADH  (cytosol)
   Genes: k141_74_15

25. (2S)-2-isopropyl-3-oxosuccinate decarboxylation (spontaneous)
   (2S)-2-isopropyl-3-oxosuccinate + H+ → 4-Methyl-2-oxopentanoate + CO2  (cytosol)

26. LL-diaminopimelate aminotransferase, EC 2.6.1.83
   LL-2,6-Diaminoheptanedioate + 2-Oxoglutarate → L-Glutamate + H2O + H+ + 2,3,4,5-Tetrahydrodipicolinate  (cytosol)
   Genes: k141_61_13
   Rhea 23988, 23989; KEGG R07613; MetaNetX MNXR97144

27. L-Histidinol NAD oxidoreductase
   L-Histidinol + NAD+ → H+ + L-Histidinal + NADH  (cytosol)
   Genes: k141_74_139

28. L-Histidinal NAD oxidoreductase
   H2O + L-Histidinal + NAD+ → 2 H+ + L-Histidine + NADH  (cytosol)
   Genes: k141_74_139

29. 5-methyltetrahydropteroyltriglutamate methyltransferase
   S-Adenosyl-L-homocysteine + H+ + 5 Methyltetrahydropteroyltri L glutamate C25H36N8O12 ⇌ S-Adenosyl-L-methionine + Tetrahydropteroyltri L glutamate C24H34N8O12  (cytosol)
   Genes: k141_55_4

30. Pyridoxal-5-phosphate synthase
   Glyceraldehyde 3-phosphate + L-Glutamine + Alpha-D-Ribose 5-phosphate → L-Glutamate + 3 H2O + H+ + Phosphate + Pyridoxal 5'-phosphate  (cytosol)
   Genes: k141_48_181 and k141_48_182
   MetaNetX MNXR103011

31. Pyridoxal-5-phosphate synthase
   Glyceraldehyde 3-phosphate + L-Glutamine + D-Ribulose 5-phosphate → L-Glutamate + 3 H2O + H+ + Phosphate + Pyridoxal 5'-phosphate  (cytosol)
   Genes: k141_48_181 and k141_48_182

32. Phosphoribosyl-ATP pyrophosphatase
   H2O + 1-(5-Phosphoribosyl)-ATP → Diphosphate + 1-(5-Phosphoribosyl)-AMP + H+  (cytosol)
   Genes: k141_73_37

33. 2 oxobutanoyl coa phosphotransacetylation
   2-Methylbutanoyl-CoA + Phosphate → 2 methylbutanoyl p + CoA  (cytosol)
   Genes: k141_74_377

34. 2 methylbutanoyl p acyl kinase
   2 methylbutanoyl p + ADP → 2 methyl butanoic acid + ATP  (cytosol)
   Genes: k141_74_376

35. Isovaleryl coa phosphotransacetylation
   Isovaleryl-CoA + Phosphate → CoA + Isovaleryl phosphate  (cytosol)
   Genes: k141_74_377

36. Isovaleryl p acyl kinase
   ADP + Isovaleryl phosphate → 3 methylbutanoic acid + ATP  (cytosol)
   Genes: k141_74_376

37. Isobutyryl phosphotransacetylase
   Isobutyryl-CoA + Phosphate → CoA + Isobutyryl phosphate  (cytosol)
   Genes: k141_74_377

38. Isobutyryl p acyl kinase
   ADP + Isobutyryl phosphate → 2 methylpropanoic acid + ATP  (cytosol)
   Genes: k141_74_376

39. 2 methylpropanoic acid transport H symport
   2 methylpropanoic acid [cytosol] + H+ [cytosol] ⇌ 2 methylpropanoic acid [extracellular space] + H+ [extracellular space]

40. Phospho-threonine phosphatase
   H2O + L-Threonine O-3-phosphate ⇌ Phosphate + L-Threonine  (cytosol)
   Genes: k141_63_22

Subsystem: Amino Acid Metabolism